One subsystem of Path2Models BMID000000140791, a genome-scale metabolic model of Orientia tsutsugamushi (strain Boryong): 4 reactions and 2 genes.
The model assigns no subsystems; reactions are grouped by the KEGG pathway of their KEGG reaction, so a group may be only a fragment of its pathway. Arrows are two-way because the pipeline did not curate directions.

- glycerone phosphate <-> D-glyceraldehyde 3-phosphate in the intracellular. D-glyceraldehyde-3-phosphate aldose-ketose-isomerase (EC 5.3.1.1), encoded by OTBS_0140.
- H2O + 1D-myo-inositol 4-phosphate(2-) <-> myo-inositol + phosphate in the intracellular. 1D-myo-Inositol 4-phosphate phosphohydrolase (EC 3.1.3.25), encoded by OTBS_0946.
- H2O + 1D-myo-inositol 3-phosphate(2-) <-> myo-inositol + phosphate in the intracellular. 1D-myo-Inositol 3-phosphate phosphohydrolase (EC 3.1.3.25), encoded by OTBS_0946.
- H2O + 1D-myo-inositol 1-phosphate(2-) <-> myo-inositol + phosphate in the intracellular. 1D-myo-Inositol 1-phosphate phosphohydrolase (EC 3.1.3.25), encoded by OTBS_0946.

Subsystem: Inositol phosphate metabolism